One subsystem of Model Exported from COBRA Toolbox (emilpaulitz/PCM), a genome-scale metabolic model of Arabidopsis thaliana: 3 reactions and 3 genes.

1. beta-carotene 9-cis-all-trans isomerase, EC 5.2.1.14
   beta-Carotene <=> 9-cis-beta-Carotene  (chloroplast)
   Genes: D27

2. 9-cis-beta-carotene:O2 oxidoreductase (9',10'-cleaving), EC 1.13.11.68
   O2, oxygen + 9-cis-beta-Carotene <=> 9-cis-10'-Apo-beta-carotenal + beta-Ionone  (chloroplast)
   Genes: CCD7

3. 9-cis-10'-apo-beta-carotenal:O2 oxidoreductase (14,15-cleaving, carlactone-forming), EC 1.13.11.69
   2 O2, oxygen + 9-cis-10'-Apo-beta-carotenal <=> Carlactone + (2E,4E,6E)-7-Hydroxy-4-methylhepta-2,4,6-trienal  (chloroplast)
   Genes: CCD8

Genes: D27, CCD7, CCD8

Subsystem: MetaCyc:5-deoxystrigol biosynthesis